AGORA2 Staphylococcus aureus subsp aureus CM05: Thiamine metabolism
Organism: Staphylococcus aureus subsp aureus CM05
12 reactions and 9 genes.

- 5-amino-1-(5-phospho-D-ribosyl)imidazole + Water → 4-Amino-5-hydroxymethyl-2-methylpyrimidine + glycolaldehyde + 0.5 O2 + hydrogenphosphate in the cytosol. 4-amino-5-hydroxymethyl-2-methylpyrimidine synthetase, no gene assigned.
- 4-Amino-5-hydroxymethyl-2-methylpyrimidine + ATP → 4-Amino-2-methyl-5-phosphomethylpyrimidine + ADP + proton in the cytosol. hydroxymethylpyrimidine kinase (ATP) (EC 2.7.1.49), encoded by HMPREF1384_RS11945.
- 4-Amino-2-methyl-5-phosphomethylpyrimidine + ATP → 2-Methyl-4-amino-5-hydroxymethylpyrimidine diphosphate + ADP in the cytosol. phosphomethylpyrimidine kinase (EC 2.7.4.7), encoded by 1134842.3.1547_18.peg.
- 2-Methyl-4-amino-5-hydroxymethylpyrimidine diphosphate + 4-Methyl-5-(2-phosphoethyl)-thiazole + proton → Diphosphate + Thiamin monophosphate in the cytosol. thiamine-phosphate diphosphorylase (EC 2.5.1.3), encoded by HMPREF1384_RS11955.
- Water + Thiamin monophosphate → hydrogenphosphate + Thiamin in the cytosol. Thiamin Phosphatase (EC 3.1.3.1, 3.1.3.100, 3.1.3.2), no gene assigned.
- ATP + Thiamin → AMP + proton + Thiamine diphosphate in the cytosol. Thiamin Pyrophosphokinase (Ec 2.7.6.2), encoded by HMPREF1384_RS07605.
- Water + Thiamin → 4-Amino-5-hydroxymethyl-2-methylpyrimidine + 4-Methyl-5-(2-hydroxyethyl)-thiazole + proton in the cytosol. thiaminase (EC 3.5.99.2), encoded by HMPREF1384_RS11940.
- 4-Methyl-5-(2-hydroxyethyl)-thiazole + ATP → 4-Methyl-5-(2-phosphoethyl)-thiazole + ADP + proton in the cytosol. hydroxyethylthiazole kinase (EC 2.7.1.50), encoded by HMPREF1384_RS11950.
- 2-Methyl-4-amino-5-hydroxymethylpyrimidine diphosphate + 4-Methyl-5-[2-(phosphonooxy)ethyl]-1,3-thiazole-2-carboxylate + 2 proton ⇌ Carbon dioxide + Diphosphate + Thiamin monophosphate in the cytosol. Thiamine-phosphate diphosphorylase, encoded by 1134842.3.1549_5.peg.
- 5-amino-1-(5-phospho-D-ribosyl)imidazole + Water + Nicotinamide adenine dinucleotide → 4-Amino-2-methyl-5-phosphomethylpyrimidine + 2 Formate + 3 proton + Nicotinamide adenine dinucleotide - reduced in the cytosol. 4-amino-2-methyl-5-phosphomethylpyrimidine synthetase, no gene assigned.
- Adenylyl-[ThiS protein] + S-sulfanylcysteine-[IscS protein] + Nicotinamide adenine dinucleotide phosphate - reduced ⇌ AMP + HS-[IscS protein] + Nicotinamide adenine dinucleotide phosphate + Thiocarboxy-[ThiS protein] in the cytosol. tRNA uracil 4-sulfurtransferase, encoded by 1134842.3.2117_15.peg.
- ATP + L-cysteine + 1-deoxy-D-xylulose 5-phosphate + L-tyrosine → 4-Hydroxy-benzyl alcohol + 4-Methyl-5-(2-phosphoethyl)-thiazole + L-alanine + AMP + Carbon dioxide + Water + proton + Diphosphate in the cytosol. thiazole phosphate synthesis, encoded by unknown genes and HMPREF1384_RS14310.